One subsystem of NT5003 (franciscozorrilla/melanie_screen_GEMs), a genome-scale metabolic model of an organism or community that the file does not name: 8 reactions and 12 genes.
The model file names no subsystems; reactions are grouped by the subsystem or pathway that their identifiers have in BiGG, VMH, KEGG or MetaCyc, so a group may be only a fragment of its pathway.

1. Alanine racemase, EC 5.1.1.1
   L-Alanine ⇌ D-Alanine  (cytosol)
   Genes: NZ_CP069563_1_2022

2. L-alanine transaminase, EC 2.6.1.2
   2-Oxoglutarate + L-Alanine ⇌ L-Glutamate + Pyruvate  (cytosol)
   Genes: NZ_CP069563_1_1463

3. Aspartate transaminase, EC 2.6.1.1
   2-Oxoglutarate + L-Aspartate ⇌ L-Glutamate + Oxaloacetate  (cytosol)
   Genes: NZ_CP069563_1_1025 or NZ_CP069563_1_142 or NZ_CP069563_1_1463 or NZ_CP069563_1_2274 or NZ_CP069563_1_3358 or NZ_CP069563_1_3579

4. L-asparaginase, EC 3.5.1.38
   L-Asparagine + H2O → L-Aspartate + Ammonium  (periplasm)
   Genes: NZ_CP069563_1_127 or NZ_CP069563_1_3088

5. L-asparaginase, EC 3.5.1.38
   L-Asparagine + H2O → L-Aspartate + Ammonium  (cytosol)
   Genes: NZ_CP069563_1_127 or NZ_CP069563_1_3088

6. Asparagine synthase (glutamine-hydrolysing), EC 6.3.5.4
   L-Aspartate + ATP + L-Glutamine + H2O → AMP + L-Asparagine + L-Glutamate + H+ + Diphosphate  (cytosol)
   Genes: NZ_CP069563_1_147

7. Asparagine synthetase, EC 6.3.1.1
   L-Aspartate + ATP + Ammonium → AMP + L-Asparagine + H+ + Diphosphate  (cytosol)
   Genes: NZ_CP069563_1_3460

8. L-aspartase, EC 4.3.1.1
   L-Aspartate → Fumarate + Ammonium  (cytosol)
   Genes: NZ_CP069563_1_3090

Subsystem: Alanine and Aspartate Metabolism